Pathway: Fructose and mannose metabolism - Chlamydia trachomatis L2b/Ams2
KEGG pathway ctla00051
Organism: Chlamydia trachomatis L2b/Ams2 (Prokaryotes > Bacteria > Chlamydiota > Chlamydia)
Projected from a reference pathway through KEGG orthologs, so not all of it need apply to this organism.
Class: Metabolism > Carbohydrate metabolism

Reactions:
  D-Mannose 6-phosphate <=> D-Mannose 1-phosphate (R01818, EC 5.4.2.8). Catalysed by phosphomannomutase: L2BAMS2_00300.
  D-Fructose 6-phosphate => D-Fructose 1,6-bisphosphate. ATP + D-Fructose 6-phosphate <=> ADP + D-Fructose 1,6-bisphosphate (R00756, EC 2.7.1.11). Catalysed by 6-phosphofructokinase 1: L2BAMS2_00206.
  D-Fructose 6-phosphate <=> D-Fructose 1,6-bisphosphate. Diphosphate + D-Fructose 6-phosphate <=> Orthophosphate + D-Fructose 1,6-bisphosphate (R00764, EC 2.7.1.90). Catalysed by diphosphate-dependent phosphofructokinase: L2BAMS2_00208.
  D-Fructose 1,6-bisphosphate <=> D-Glyceraldehyde 3-phosphate. D-Fructose 1,6-bisphosphate <=> Glycerone phosphate + D-Glyceraldehyde 3-phosphate (R01068, EC 4.1.2.13). Catalysed by fructose-bisphosphate aldolase, class I: L2BAMS2_00218.
  D-Glyceraldehyde 3-phosphate <=> Glycerone phosphate (R01015, EC 5.3.1.1). Catalysed by triosephosphate isomerase (TIM): L2BAMS2_00337.
  D-Fructose 1-phosphate <=> Glycerone phosphate + D-Glyceraldehyde (R02568, EC 4.1.2.13). Catalysed by fructose-bisphosphate aldolase, class I: L2BAMS2_00218.

Compounds on the reference map, across all species:
D-Fructose 6-phosphate; D-Fructose; GDP-mannose; Glycerone phosphate; D-Glyceraldehyde 3-phosphate; D-Mannose; (S)-Lactate; L-Sorbose; alpha-D-Glucose; D-Mannose 6-phosphate; GDP-L-fucose; D-Fructose 1,6-bisphosphate; Mannitol; (S)-Lactaldehyde; Mannan; L-Rhamnose; D-Glyceraldehyde; D-Mannose 1-phosphate; D-Mannitol 1-phosphate; beta-D-Fructose 2,6-bisphosphate; D-Sorbitol; L-Rhamnulose; GDP-D-mannuronate; L-Fucose; D-Fructose 1-phosphate; Sorbitol 6-phosphate; L-Fuculose 1-phosphate; L-Rhamnulose 1-phosphate; GDP-4-dehydro-6-deoxy-D-mannose; Fructan; D-Allose; L-Fuconate; L-Fuculose; (Alginate)n; L-Rhamnonate; L-Rhamnofuranose; 1,4-beta-D-Mannan; Sorbose 1-phosphate; D-Allose 6-phosphate; GDP-6-deoxy-D-talose; L-Fucose 1-phosphate; L-Rhamnono-1,4-lactone; GDP-6-deoxy-D-mannose; beta-D-Fructose 2-phosphate; 2-Dehydro-3-deoxy-L-fuconate; 2-Dehydro-3-deoxy-L-rhamnonate; (beta-D-Mannuronate)n; Oligouronide with 4-deoxy-alpha-L-erythro-hex-4-enopyranuronosyl group; ADP-mannose; 2-(alpha-D-Mannosyl)-3-phosphoglycerate; 2-O-(alpha-D-Mannosyl)-D-glycerate; L-Fucono-1,5-lactone; D-Allulose 6-phosphate; 2,4-Diketo-3-deoxy-L-fuconate; beta-L-Fucopyranose

Related pathways:
  Glycolysis / Gluconeogenesis; Amino sugar and nucleotide sugar metabolism; Pyruvate metabolism
